One subsystem of SRR9274990.asm1 (Gibbons-Lab/2021_microbiome_course_data), a genome-scale metabolic model of an organism or community that the file does not name: 3 reactions.
The model file names no subsystems; reactions are grouped by the subsystem or pathway that their identifiers have in BiGG, VMH, KEGG or MetaCyc, so a group may be only a fragment of its pathway.

reaction | equation | compartment | EC | gene rule | PMID
Benzoylsuccinyl-CoA thiolase | Coenzyme A + 4 H+ + O-Succinylbenzoyl-CoA <-> Benzoyl-CoA + Succinyl-CoA | cytosol | - | - | -
Succinyl:benzoate CoA transferase | Benzoate + 4 H+ + Succinyl-CoA <-> Benzoyl-CoA + Succinate | cytosol | - | - | -
Benzaldehyde dehydrogenase | Benzaldehyde + H2O + Nicotinamide adenine dinucleotide <-> Benzoate + 2 H+ + Nicotinamide adenine dinucleotide - reduced | cytosol | 1.2.1.28, 1.2.1.29 | - | -

Subsystem: Aromatic Compound degradation